salb_target_model_sco (kaist-sbml/gem): Glutathione metabolism
Organism: an organism or community that the file does not name
4 reactions and 11 genes.

1. RX:glutathione R-transferase
   halide + R-S-glutathione <=> Reduced glutathione + RX  (cytoplasm)
   Genes: XNR_RS07385 or XNR_RS26330 or XNR_RS23985 or XNR_RS27410 or XNR_RS21335 or XNR_RS24540 or XNR_RS27710

2. L-glutamate:L-cysteine gamma-ligase (ADP-forming)
   ADP + H+ + L-gamma-glutamyl-L-cysteinate(1-) + Phosphate <=> ATP + L-Glutamate + L-Cysteine  (cytoplasm)
   Genes: XNR_RS28130

3. tryparedoxin:hydroperoxide oxidoreductase
   CH3OO- + Tryparedoxin <=> Tryparedoxin disulfide + H2O + a primary alcohol  (cytoplasm)
   Genes: XNR_RS20400 or XNR_RS27910 or XNR_RS19310

4. trypanothione:hydroperoxide oxidoreductase
   trypanothione disulfide(1+) + a primary alcohol + H2O <=> trypanothione(1+) + CH3OO-  (cytoplasm)
   Genes: XNR_RS20400 or XNR_RS27910 or XNR_RS19310